seed:Acetyl-CoA fermentation to Butyrate/ButanoylCoA to Butanoate in Pseudomonas putida KT2440
Subsystem of Pseudomonas putida KT2440 (brsynth/rptools), a genome-scale metabolic model of Pseudomonas putida KT2440. It holds 4 reactions and 6 genes.

- H2O + (2E)-butenoyl-CoA <-> (3S)-hydroxybutanoyl-CoA in the cytoplasm. R2460D271 (EC 4.2.1.150, 4.2.1.17, 4.2.1.55), encoded by FADB_PSEPK or Q88KS2_PSEPK.
- (3S)-hydroxybutanoyl-CoA + NAD(+) -> H(+) + NADH + acetoacetyl-CoA in the cytoplasm. RDE884053 (EC 1.1.1.35), encoded by FADB_PSEPK or Q88KS5_PSEPK.
- CoA + acetoacetyl-CoA -> 2 acetyl-CoA in the cytoplasm. R43732CB3_1 (EC 2.3.1.9), encoded by FADA_PSEPK or Q88KS4_PSEPK.
- CoA + acetoacetyl-CoA <-> 2 acetyl-CoA in the cytoplasm. R43732CB3_2 (EC 2.3.1.9), encoded by Q88L84_PSEPK.